KBase model GCF_000012805.1: Cysteine and methionine metabolism
Organism: Nitrosococcus oceani ATCC 19707
16 reactions and 16 genes.
The model file names no subsystems; reactions are grouped by the subsystem or pathway that their identifiers have in BiGG, VMH, KEGG or MetaCyc, so a group may be only a fragment of its pathway.

reaction | equation | compartment | EC | gene rule | PMID
rxn00423_c0: acetyl-CoA:L-serine O-acetyltransferase | Acetyl-CoA + L-Serine => CoA + O-Acetyl-L-serine | cytosol | 2.3.1.30 | NOC_RS08895 | -
rxn00649_c0: O3-acetyl-L-serine:hydrogen-sulfide 2-amino-2-carboxyethyltransferase | H2S + O-Acetyl-L-serine => Acetate + L-Cysteine | cytosol | 2.5.1.47, 2.5.1.65 | NOC_RS04360 and NOC_RS13855 | -
rxn03057_c0: 5-Methylthio-5-deoxy-D-ribose-1-phosphate ketol-isomerase | methylthioribose-1-phosphate <=> methylthioribulose-1-phosphate | cytosol | 5.3.1.23 | NOC_RS12265 | -
rxn00952_c0: O-acetyl-L-homoserine:hydrogen sulfide S-(3-amino-3-carboxypropyl)transferase | H2S + O-Acetyl-L-homoserine => Acetate + Homocysteine | cytosol | 2.5.1.49, 4.2.99.10 | NOC_RS06280 and NOC_RS14410 | -
rxn03052_c0: 5-Methyltetrahydropteroyltri-L-glutamate:L-homocysteine S-methyltransferase | Homocysteine + 5-Methyltetrahydropteroyltri-L-glutamate <=> L-Methionine + Tetrahydropteroyltri-L-glutamate | cytosol | 2.1.1.14 | NOC_RS09385 | -
rxn00126_c0: ATP:L-methionine S-adenosyltransferase | H2O + ATP + L-Methionine => Phosphate + PPi + S-Adenosyl-L-methionine + H+ | cytosol | 2.5.1.6 | NOC_RS14225 | -
rxn00127_c0: S-adenosyl-L-methionine carboxy-lyase [(5-deoxy-5-adenosyl)(3-aminopropyl)methylsulfonium-forming] | S-Adenosyl-L-methionine + H+ => CO2 + S-Adenosylmethioninamine | cytosol | 4.1.1.50 | NOC_RS05195 | -
rxn01406_c0: S-Adenosylmethioninamine:putrescine 3-aminopropyltransferase | Putrescine + S-Adenosylmethioninamine => H+ + 5-Methylthioadenosine + Spermidine | cytosol | 2.5.1.16 | NOC_RS03070 | -
rxn06077_c0: L-methionine:oxidized-thioredoxin S-oxidoreductase | H2O + L-Methionine + trdox <=> L-Methionine S-oxide + trdrd | cytosol | 1.8.4.13, 1.8.4.14 | NOC_RS11135 and NOC_RS09585 | -
rxn06078_c0: O-acetyl-L-homoserine acetate-lyase (L-homocysteine forming) | H2S2O3 + O-Acetyl-L-homoserine + trdrd => Acetate + H+ + Sulfite + Homocysteine + trdox | cytosol | - | NOC_RS06280 and NOC_RS14410 | -
rxn00693_c0: 5-Methyltetrahydrofolate:L-homocysteine S-methyltransferase | Homocysteine + 5-Methyltetrahydrofolate <=> L-Methionine + Tetrahydrofolate | cytosol | 2.1.1.13 | NOC_RS06585 | -
rxn00141_c0: S-Adenosyl-L-homocysteine hydrolase | H2O + S-Adenosyl-homocysteine <=> Homocysteine + Adenosine | cytosol | 3.3.1.1 | NOC_RS14230 | -
rxn01304_c0: Succinyl-CoA:L-homoserine O-succinyltransferase | Succinyl-CoA + L-Homoserine => CoA + O-Succinyl-L-homoserine | cytosol | 2.3.1.46 | NOC_RS14345 | -
rxn05957_c0: O4-succinyl-L-homoserine:hydrogen sulfide S-(3-amino-3-carboxypropyl)transferase | H2S + O-Succinyl-L-homoserine => Succinate + Homocysteine | cytosol | 2.5.1.-, 2.5.1.48 | NOC_RS06280 and NOC_RS14410 | -
rxn05105_c0: 2,3-diketo-5-methylthiopentyl-1-phosphate keto---enol-isomerase | 2,3-diketo5-methylthio-1-phosphopentane <=> 2-Hydroxy-3-keto-5-methylthiopentenyl-1-phosphate | cytosol | 3.1.3.77, 5.3.2.5 | NOC_RS13015 | -
rxn05106_c0: 2-hydroxy-5-(methylthio)-3-oxopent-1-enyl phosphate phosphohydrolase | H2O + 2-Hydroxy-3-keto-5-methylthiopentenyl-1-phosphate => Phosphate + 1,2-dihydroxy-3-keto-5-methylthiopentene | cytosol | 3.1.3.77, 3.1.3.87 | NOC_RS13015 | -